# Glutathione metabolism - Mesorhizobium sp. 8
KEGG pathway mesr00480
Organism: Mesorhizobium sp. 8 (Prokaryotes > Bacteria > Alphaproteobacteria > Mesorhizobium)
Derived from the reference map by orthology, which does not show that the pathway is active here.
Class: Metabolism > Metabolism of other amino acids

## Glutathione biosynthesis, glutamate => glutathione (module M00118, complete in this genome)
Step 1: L-Glutamate => gamma-L-Glutamyl-L-cysteine. ATP + L-Glutamate + L-Cysteine <=> ADP + Orthophosphate + gamma-L-Glutamyl-L-cysteine (R00894, EC 6.3.2.2). Catalysed by glutamate---cysteine ligase: FGU64_20680.
Step 2: gamma-L-Glutamyl-L-cysteine => Glutathione. ATP + gamma-L-Glutamyl-L-cysteine + Glycine <=> ADP + Orthophosphate + Glutathione (R00497, EC 6.3.2.3). Catalysed by glutathione synthase: gshB (FGU64_16315).

## Further reactions
5-Oxoproline => L-Glutamate. ATP + 5-Oxoproline + 2 H2O <=> ADP + Orthophosphate + L-Glutamate (R00251, EC 3.5.2.9). Catalysed by 5-oxoprolinase (ATP-hydrolysing) subunit A: FGU64_09695, FGU64_19990.
NADPH + Glutathione disulfide => NADP+ + Glutathione. 2 Glutathione + NADP+ <=> Glutathione disulfide + NADPH + H+ (R00115, EC 1.8.1.7). Catalysed by glutathione reductase (NADPH): gor (FGU64_04140).
Glutathione => Cys-Gly + L-Glutamate. Glutathione + H2O <=> Cys-Gly + L-Glutamate (R00494, EC 3.4.19.13). Catalysed by gamma-glutamyltranspeptidase / glutathione hydrolase: FGU64_10095, FGU64_15005, ggt (FGU64_18375).
Cys-Gly => Glycine + L-Cysteine. Cys-Gly + H2O <=> L-Cysteine + Glycine (R00899, EC 3.4.11.1, 3.4.11.2). Catalysed by leucyl aminopeptidase: FGU64_02435, FGU64_10605, FGU64_22070; aminopeptidase N: pepN (FGU64_23070).
Glutathione + L-Amino acid => (5-L-Glutamyl)-L-amino acid + Cys-Gly. Glutathione + L-Amino acid <=> Cys-Gly + (5-L-Glutamyl)-L-amino acid (R01262, EC 2.3.2.2). Catalysed by gamma-glutamyltranspeptidase / glutathione hydrolase: FGU64_10095, FGU64_15005, ggt.
RX + Glutathione => R-S-Glutathione. RX + Glutathione <=> Halide + R-S-Glutathione (R03522, EC 2.5.1.18). Catalysed by glutathione S-transferase: FGU64_00705, FGU64_02490, FGU64_06860, FGU64_07005, FGU64_12845, FGU64_16430, FGU64_17690, FGU64_18025.
R-S-Glutathione => R-S-Cysteinylglycine + L-Glutamate. R-S-Glutathione + H2O <=> R-S-Cysteinylglycine + L-Glutamate (R03916, EC 2.3.2.2). Catalysed by gamma-glutamyltranspeptidase / glutathione hydrolase: FGU64_10095, FGU64_15005, ggt.
R-S-Cysteinylglycine => S-Substituted L-cysteine + Glycine. R-S-Cysteinylglycine + H2O <=> S-Substituted L-cysteine + Glycine (R04951, EC 3.4.11.1, 3.4.11.2). Catalysed by leucyl aminopeptidase: FGU64_02435, FGU64_10605, FGU64_22070; aminopeptidase N: pepN.
Glutathione <=> Cys-Gly + 5-Oxoproline (R11861, EC 4.3.2.7). Catalysed by glutathione-specific gamma-glutamylcyclotransferase: FGU64_12385.
Glutathione => Glutathione disulfide. 2 Glutathione + ROOH <=> Glutathione disulfide + H2O + ROH (R12578, EC 1.11.1.27). Catalysed by glutaredoxin/glutathione-dependent peroxiredoxin: FGU64_22370.
NADP+ => NADPH. Isocitrate + NADP+ <=> 2-Oxoglutarate + CO2 + NADPH + H+ (R00267, EC 1.1.1.42). Catalysed by isocitrate dehydrogenase: FGU64_00710.
NADP+ => NADPH. 6-Phospho-D-gluconate + NADP+ <=> D-Ribulose 5-phosphate + CO2 + NADPH + H+ (R01528, EC 1.1.1.44). Catalysed by 6-phosphogluconate dehydrogenase: gndA (FGU64_11290), gnd (FGU64_14775).
NADP+ => NADPH. beta-D-Glucose 6-phosphate + NADP+ <=> D-Glucono-1,5-lactone 6-phosphate + NADPH + H+ (R02736, EC 1.1.1.363, 1.1.1.49). Catalysed by glucose-6-phosphate 1-dehydrogenase: zwf (FGU64_14780), zwf (FGU64_16950).
L-Ornithine => Putrescine. L-Ornithine <=> Putrescine + CO2 (R00670, EC 4.1.1.17). Catalysed by ornithine decarboxylase: FGU64_06375, FGU64_09325.

## Compounds on the reference map, across all species
NADPH; NADP+; Acetyl-CoA; L-Glutamate; Glycine; Glutathione; Ascorbate; L-Ornithine; L-Cysteine; Glutathione disulfide; Putrescine; L-Amino acid; Spermidine; gamma-L-Glutamyl-L-cysteine; Spermine; RX; Cys-Gly; Cadaverine; 5-Oxoproline; Trypanothione; R-S-Glutathione; Trypanothione disulfide; Bis-gamma-glutamylcystine; (5-L-Glutamyl)-L-amino acid; Dehydroascorbate; S-Substituted L-cysteine; S-Substituted N-acetyl-L-cysteine; R-S-Cysteinylglycine; Glutathionylspermidine; Glutathionylspermine; Bis(glutathionyl)spermine; Bis(glutathionyl)spermine disulfide; Aminopropylcadaverine; Glutathionylaminopropylcadaverine; Homotrypanothione; Homotrypanothione disulfide; Tryparedoxin; Tryparedoxin disulfide

## Modules complete in this genome
Glutathione biosynthesis, glutamate => glutathione (M00118)

## Related pathways
Arginine biosynthesis; Alanine, aspartate and glutamate metabolism; Cysteine and methionine metabolism; Taurine and hypotaurine metabolism; Cyanoamino acid metabolism
